Serinicoccus-marinus (paromita98/RECONSTRUCTION-OF-GENOME-SCALE-METABOLIC-MODEL): L-proline degradation I
Organism: Serinicoccus marinus
8 reactions and 5 genes.

1. L-Glutamate 5-semialdehyde:NAD+ oxidoreductase, EC 1.2.1.88, 1.5.1.12
   H2O + NAD + L-Glutamate5-semialdehyde → 2 H+ + NADH + L-Glutamate  (cytosol)
   Genes: NZ_CP043808_1_1073696_1075090 or NZ_CP043808_1_118565_117198 or NZ_CP043808_1_1243230_1244666 or NZ_CP043808_1_913564_915120

2. L-glutamate 5-semialdehyde dehydratase (spontaneous)
   L-Glutamate5-semialdehyde → H2O + H+ + 1-Pyrroline-5-carboxylate  (cytosol)

3. (S)-1-pyrroline-5-carboxylate:NAD+ oxidoreductase, EC 1.2.1.88, 1.5.1.12
   2 H2O + NAD + 1-Pyrroline-5-carboxylate → H+ + NADH + L-Glutamate  (cytosol)
   Genes: NZ_CP043808_1_1073696_1075090 or NZ_CP043808_1_118565_117198 or NZ_CP043808_1_1243230_1244666 or NZ_CP043808_1_913564_915120

4. (S)-1-pyrroline-5-carboxylate:NADP+ oxidoreductase, EC 1.2.1.88, 1.5.1.12
   2 H2O + NADP + 1-Pyrroline-5-carboxylate → H+ + L-Glutamate + NADPH  (cytosol)
   Genes: NZ_CP043808_1_1073696_1075090 or NZ_CP043808_1_118565_117198 or NZ_CP043808_1_1243230_1244666 or NZ_CP043808_1_913564_915120

5. L-1-Pyrroline-3-hydroxy-5-carboxylate:NAD+ oxidoreductase, EC 1.2.1.88, 1.5.1.12
   2 H2O + NAD + 3-Hydroxy-L-1-pyrroline-5-carboxylate ⇌ H+ + NADH + 4-Hydroxy-L-glutamate  (cytosol)
   Genes: NZ_CP043808_1_1073696_1075090 or NZ_CP043808_1_118565_117198 or NZ_CP043808_1_1243230_1244666 or NZ_CP043808_1_913564_915120

6. L-1-Pyrroline-3-hydroxy-5-carboxylate:NADP+ oxidoreductase, EC 1.2.1.88, 1.5.1.12
   2 H2O + NADP + 3-Hydroxy-L-1-pyrroline-5-carboxylate ⇌ H+ + NADPH + 4-Hydroxy-L-glutamate  (cytosol)
   Genes: NZ_CP043808_1_1073696_1075090 or NZ_CP043808_1_118565_117198 or NZ_CP043808_1_1243230_1244666 or NZ_CP043808_1_913564_915120

7. L-erythro-4-Hydroxyglutamate:NAD+ oxidoreductase, EC 1.2.1.88, 1.5.1.12
   2 H+ + NADH + 4-Hydroxy-L-glutamate ⇌ H2O + NAD + L-4-Hydroxyglutamatesemialdehyde  (cytosol)
   Genes: NZ_CP043808_1_1073696_1075090 or NZ_CP043808_1_118565_117198 or NZ_CP043808_1_1243230_1244666 or NZ_CP043808_1_450654_451583 or NZ_CP043808_1_913564_915120

8. proline oxidase, EC 1.5.5.2
   L-Proline + Ubiquinone-8 → H+ + 1-Pyrroline-5-carboxylate + Ubiquinol-8  (cytosol)
   Genes: NZ_CP043808_1_450654_451583

Genes: NZ_CP043808_1_1073696_1075090, NZ_CP043808_1_118565_117198, NZ_CP043808_1_1243230_1244666, NZ_CP043808_1_913564_915120, NZ_CP043808_1_450654_451583